IMPSYN-HIGH-HCO3 in an organism or community that the file does not name
Subsystem of A_muciniphila_BAA835 (cumbof/muODE), a genome-scale metabolic model of an organism or community that the file does not name. It holds 6 reactions and 4 genes.

reaction | equation | compartment | EC | gene rule | PMID
rxn00800_c0: N6-(1,2-dicarboxyethyl)AMP AMP-lyase (fumarate-forming) | Adenylosuccinate <-> AMP + Fumarate | cytosol | 4.3.2.2 | NC_010655_1_1951 | -
rxn03136_c0: 1-(5'-Phosphoribosyl)-5-amino-4-(N-succinocarboxamide)-imidazole AMP-lyase | SAICAR <-> H+ + Fumarate + AICAR | cytosol | 4.3.2.2 | NC_010655_1_1951 | -
rxn03137_c0: 10-Formyltetrahydrofolate:5'-phosphoribosyl-5-amino-4-imidazolecarboxamide formyltransferase | 10-Formyltetrahydrofolate + AICAR <-> Tetrahydrofolate + FAICAR | cytosol | 2.1.2.3 | NC_010655_1_1208 | -
rxn00832_c0: IMP 1,2-hydrolase (decyclizing) | H2O + IMP <-> FAICAR | cytosol | 3.5.4.10 | NC_010655_1_1208 | -
rxn05229_c0: NCAIR synthetase and NCAIR mutase | ATP + H2CO3 + AIR -> Phosphate + H+ + ADP + 5'-Phosphoribosyl-4-carboxy-5-aminoimidazole | cytosol | - | NC_010655_1_1597 | -
rxn03147_c0: 1-(5-Phosphoribosyl)-5-amino-4-carboxyimidazole:L-aspartate ligase (ADP-forming) | ATP + L-Aspartate + 5'-Phosphoribosyl-4-carboxy-5-aminoimidazole -> Phosphate + H+ + ADP + SAICAR | cytosol | 6.3.2.6 | NC_010655_1_535 | -

Genes: NC_010655_1_1951, NC_010655_1_1208, NC_010655_1_535, NC_010655_1_1597